A KEGG organism pathway
Organism: Klebsiella sp. PCX (Prokaryotes > Bacteria > Enterobacteria > Klebsiella)
Derived from the reference map by orthology, which does not show that the pathway is active here.
Only part of this genome's gene assignments is listed here.

[Genes]
- ffs (GQR96_05600): signal recognition particle 4.5S RNA [K01983]
- secA (GQR96_03980): preprotein translocase subunit SecA [K03070; EC 7.4.2.8]
- secB (GQR96_23895): preprotein translocase subunit SecB [K03071]
- secE (GQR96_01045): preprotein translocase subunit SecE [K03073]
- secF (GQR96_05305): preprotein translocase subunit SecF [K03074]
- secG (GQR96_21970): preprotein translocase subunit SecG [K03075]
- secY (GQR96_22595): preprotein translocase subunit SecY [K03076]
- lepB (GQR96_18380): signal peptidase I [K03100; EC 3.4.21.89]
- lspA (GQR96_03570): signal peptidase II [K03101; EC 3.4.23.36]
- ffh (GQR96_18585): signal recognition particle subunit SRP54 [K03106; EC 3.6.5.4]
- ftsY (GQR96_23235): fused signal recognition particle receptor [K03110]
- tatA (GQR96_00915): sec-independent protein translocase protein TatA [K03116]
- tatB (GQR96_00920): sec-independent protein translocase protein TatB [K03117]
- tatC (GQR96_00925): sec-independent protein translocase protein TatC [K03118]
- yajC (GQR96_05295): preprotein translocase subunit YajC [K03210]
- yidC (GQR96_24635): YidC/Oxa1 family membrane protein insertase [K03217]
- tatE (GQR96_06960): sec-independent protein translocase protein TatE [K03425]
- secM (GQR96_03975): secretion monitor [K13301]

This pathway is Protein export - Klebsiella sp. PCX.
KEGG pathway klx03060
Class: Genetic Information Processing > Folding, sorting and degradation
